Biotin metabolism in Homo sapiens
Subsystem of ecModel (SysBioChalmers/EnzymeConstrained_humanModels), a genome-scale metabolic model of Homo sapiens. It holds 14 reactions and 5 genes.
The model file names no subsystems; reactions are grouped by the subsystem or pathway that their identifiers have in BiGG, VMH, KEGG or MetaCyc, so a group may be only a fragment of its pathway.

- biocytin [nucleus] + H2O [nucleus] + 0.000724638 prot_P43251 [extracellular] => biotin [nucleus] + lysine [nucleus]. (No1), encoded by BTD.
- biocytin + H2O + 0.000724638 prot_P43251 => biotin + lysine in the extracellular. (No1), encoded by BTD.
- m00185c + lysine => apoC-lys + H2O in the cytosol. HMR_7669, encoded by ALDH1L2 or ALDH1L1.
- apoC-lys [cytosol] + biotinyl-5-AMP [cytosol] + 0.163399 prot_P50747 [extracellular] => AMP [cytosol] + apoC-lys [cytosol]. (No1), encoded by HLCS.
- apoC-lys + H2O => m00185c + biocytin in the cytosol. HMR_7671 (EC 3.4.-.-), no gene assigned.
- biocytin [cytosol] + H2O [cytosol] + 0.000724638 prot_P43251 [extracellular] => biotin [cytosol] + lysine [cytosol]. (No1), encoded by BTD.
- ATP [cytosol] + biotin [cytosol] + 6.17284e-10 prot_P50747 [extracellular] => biotinyl-5-AMP [cytosol] + PPi [cytosol]. (No1), encoded by HLCS.
- apoC-lys [cytosol] + ATP [cytosol] + HCO3- [cytosol] + 0.00179211 prot_O00763 [extracellular] => ADP [cytosol] + carboxybiotin-carboxyl-carrier [cytosol] + Pi [cytosol]. (No1), encoded by ACACB.
- acetyl-CoA [cytosol] + carboxybiotin-carboxyl-carrier [cytosol] + H+ [cytosol] + 2.35405e-05 prot_O00763 [extracellular] => apoC-lys [cytosol] + malonyl-CoA [cytosol]. (No1), encoded by ACACB.
- lysine + m00185m => H+ + H2O + apoC-lys in the mitochondria. Apocarboxylase Formation, Mitochondrial, no gene assigned.
- apoC-lys [mitochondria] + biotinyl-5-AMP [mitochondria] + 0.163399 prot_P50747 [extracellular] => AMP [mitochondria] + H+ [mitochondria] + apoC-lys [mitochondria]. Holocarboxylase Synthestase (Biotin Protein Ligase), Mitochondrial (No1), encoded by HLCS.
- H2O + apoC-lys => m00185m + biocytin in the mitochondria. Proteolysis of ApoC-Lys-Biotin, Mitochondrial, no gene assigned.
- H2O [mitochondria] + biocytin [mitochondria] + 0.000724638 prot_P43251 [extracellular] => lysine [mitochondria] + biotin [mitochondria]. Biotinidase (Biotin), Mitochondrial (No1), encoded by BTD.
- ATP [mitochondria] + H+ [mitochondria] + biotin [mitochondria] + 6.17284e-10 prot_P50747 [extracellular] => PPi [mitochondria] + biotinyl-5-AMP [mitochondria]. Biotin-[Acetyl Coenzyme A-Carboxylase] Ligase, Mitochondrial (No1), encoded by HLCS.